L-phenylalanine biosynthesis III (cytosolic, plants) in Stanieria cyanosphaera
Subsystem of Stanieria-Cyanosphaera (paromita98/RECONSTRUCTION-OF-GENOME-SCALE-METABOLIC-MODEL), a genome-scale metabolic model of Stanieria cyanosphaera. It holds 6 reactions and 3 genes.

reaction | equation | compartment | EC | gene rule | PMID
L-arogenate hydro-lyase (decarboxylating; L-phenylalanine-forming) | H+ + Pretyrosine => H2O + CO2 + L-Phenylalanine | cytosol | 4.2.1.51 | - | -
L-Phenylalanine:2-oxoglutarate aminotransferase | 2-Oxoglutarate + L-Phenylalanine <=> L-Glutamate + Phenylpyruvate | cytosol | 2.6.1.1, 2.6.1.57, 2.6.1.27 | NC_019748_1_1946043_1944889 or NC_019748_1_3324327_3325463 | -
L-Tyrosine:2-oxoglutarate aminotransferase | 2-Oxoglutarate + L-Tyrosine <=> L-Glutamate + p-hydroxyphenylpyruvate | cytosol | 2.6.1.1 | NC_019748_1_1946043_1944889 or NC_019748_1_3324327_3325463 | -
2-keto-4-methylthiobutyrate transamination | L-Glutamate + 4-methylthio 2-oxobutyrate <=> 2-Oxoglutarate + L-Methionine | cytosol | 2.6.1.57 | NC_019748_1_3324327_3325463 or NC_019748_1_3976203_3977390 | -
L-arogenate:2-oxoglutarate aminotransferase | Oxaloacetate + Pretyrosine <=> L-Aspartate + Prephenate | cytosol | 2.6.1.78 | NC_019748_1_1946043_1944889 or NC_019748_1_3324327_3325463 or NC_019748_1_3976203_3977390 | -
prephenate hydro-lyase (decarboxylating; phenylpyruvate-forming) | H+ + Prephenate => H2O + CO2 + Phenylpyruvate | cytosol | 4.2.1.51 | - | -